D-galactarate degradation I in an organism or community that the file does not name
Subsystem of bin_007 (David-Lee86/min-com-choc), a genome-scale metabolic model of an organism or community that the file does not name. It holds 4 reactions and 2 genes.

reaction | equation | compartment | EC | gene rule | PMID
D-galactarate hydro-lyase | galactarate => 5-dehydro-4-deoxy-D-glucarate + H2O | cytosol | - | bin_007_contig6_218707_220233_- | -
5-Dehydro-4-deoxy-D-glucarate tartronate-semialdehyde-lyase | 5-dehydro-4-deoxy-D-glucarate <=> pyruvate + tartronate semialdehyde | cytosol | - | - | -
(R)-Glycerate:NAD+ oxidoreductase | tartronate semialdehyde + NAD(P)H + H+ => D-glycerate + NAD(P)+ | cytosol | - | - | -
glycerate kinase | D-glycerate + ATP => H+ + 2-phospho-D-glycerate + ADP | cytosol | - | bin_007_contig26_23778_24926_+ | -